Pathway: Valine, leucine and isoleucine degradation - Corynebacterium diphtheriae 241
KEGG pathway cdp00280
Organism: Corynebacterium diphtheriae 241 (Prokaryotes > Bacteria > Actinomycetota > Corynebacterium)
The steps and any description are KEGG's general ones. This genome's genes are matched to them by orthology.
Class: Metabolism > Amino acid metabolism

## Propanoyl-CoA metabolism, propanoyl-CoA => succinyl-CoA (module M00741, complete in this genome)
(1) Propanoyl-CoA => (S)-Methylmalonyl-CoA. ATP + Propanoyl-CoA + HCO3- <=> ADP + Orthophosphate + (S)-Methylmalonyl-CoA (R01859, EC 6.4.1.3). Catalysed by acetyl-CoA/propionyl-CoA/long-chain acyl-CoA carboxylase, biotin carboxylase, biotin carboxyl carrier protein: accBC (CD241_0589); propionyl-CoA/long-chain acyl-CoA carboxylase carboxyl transferase subunit: accD1 (CD241_0598), pccB1 (CD241_0600); acyl-CoA carboxylase epsilon subunit: CD241_0597.
(2) (S)-Methylmalonyl-CoA <=> (R)-Methylmalonyl-CoA. (R)-Methylmalonyl-CoA <=> (S)-Methylmalonyl-CoA (R02765, EC 5.1.99.1). Catalysed by methylmalonyl-CoA/ethylmalonyl-CoA epimerase: CD241_0965.
(3) (R)-Methylmalonyl-CoA <=> Succinyl-CoA (R00833, EC 5.4.99.2). Catalysed by methylmalonyl-CoA mutase: sbm (CD241_1203), CD241_1204.

## Further reactions
L-Leucine <=> 4-Methyl-2-oxopentanoate. L-Leucine + 2-Oxoglutarate <=> 4-Methyl-2-oxopentanoate + L-Glutamate (R01090, EC 2.6.1.42). Catalysed by branched-chain amino acid aminotransferase: ilvE (CD241_1571).
Enzyme N6-(dihydrolipoyl)lysine => Enzyme N6-(lipoyl)lysine. Enzyme N6-(dihydrolipoyl)lysine + NAD+ <=> Enzyme N6-(lipoyl)lysine + NADH + H+ (R07618, EC 1.8.1.4). Catalysed by dihydrolipoyl dehydrogenase: lpd (CD241_0307).
(S)-3-Hydroxyisobutyrate <=> (S)-Methylmalonate semialdehyde. (S)-3-Hydroxyisobutyrate + NAD+ <=> (S)-Methylmalonate semialdehyde + NADH + H+ (R05066, EC 1.1.1.31). Catalysed by 3-hydroxyisobutyrate dehydrogenase: CD241_1975.
L-Valine <=> 3-Methyl-2-oxobutanoic acid. L-Valine + 2-Oxoglutarate <=> 3-Methyl-2-oxobutanoic acid + L-Glutamate (R01214, EC 2.6.1.42). Catalysed by branched-chain amino acid aminotransferase: ilvE.
L-Isoleucine <=> (S)-3-Methyl-2-oxopentanoic acid. L-Isoleucine + 2-Oxoglutarate <=> (S)-3-Methyl-2-oxopentanoic acid + L-Glutamate (R02199, EC 2.6.1.42). Catalysed by branched-chain amino acid aminotransferase: ilvE.

## Modules complete in this genome
Propanoyl-CoA metabolism, propanoyl-CoA => succinyl-CoA (M00741)
